AGORA2 Sarcina nov ERR171266: Pentose phosphate pathway
Organism: Sarcina nov ERR171266
18 reactions and 22 genes.

1. Deoxyribokinase, EC 2.7.1.15
   ATP + 2-deoxy-D-ribose → 2-deoxy-D-ribose 5-phosphate(2-) + ADP + proton  (cytosol)
   Genes: ERR171266.contigs.RAST.CDS.1588 or ERR171266.contigs.RAST.CDS.2407

2. 2-Deoxy-D-ribose-5-phosphate acetaldehyde-lyase, EC 4.1.2.4
   2-deoxy-D-ribose 5-phosphate(2-) ⇌ Acetaldehyde + Glyceraldehyde 3-phosphate  (cytosol)
   Genes: ERR171266.contigs.RAST.CDS.2060

3. 2-dehydro-3-deoxy-D-gluconate-6-phosphate, EC 4.1.2.14
   2-Dehydro-3-deoxy-D-gluconate 6-phosphate ⇌ Glyceraldehyde 3-phosphate + Pyruvate  (cytosol)
   Genes: ERR171266.contigs.RAST.CDS.797 and ERR171266.contigs.RAST.CDS.797

4. Transaldolase, EC 2.2.1.2
   Glyceraldehyde 3-phosphate + Sedoheptulose 7-phosphate ⇌ D-Erythrose 4-phosphate + D-Fructose 6-phosphate  (cytosol)
   Genes: ERR171266.contigs.RAST.CDS.810 or ERR171266.contigs.RAST.CDS.2373

5. Sedoheptulose 1,7-bisphosphate D-glyceraldehyde-3-phosphate-lyase, EC 4.1.2.13
   Sedoheptulose 1,7-bisphosphate ⇌ Dihydroxyacetone phosphate + D-Erythrose 4-phosphate  (cytosol)
   Genes: ERR171266.contigs.RAST.CDS.3623

6. Transketolase, EC 2.2.1.1
   D-Erythrose 4-phosphate + D-xylulose 5-phosphate(2-) ⇌ D-Fructose 6-phosphate + Glyceraldehyde 3-phosphate  (cytosol)
   Genes: (ERR171266.contigs.RAST.CDS.2371 or ERR171266.contigs.RAST.CDS.809) or ERR171266.contigs.RAST.CDS.2510 or ERR171266.contigs.RAST.CDS.2509

7. Transketolase, EC 2.2.1.1
   alpha-D-Ribose 5-phosphate + D-xylulose 5-phosphate(2-) ⇌ Glyceraldehyde 3-phosphate + Sedoheptulose 7-phosphate  (cytosol)
   Genes: (ERR171266.contigs.RAST.CDS.809 or ERR171266.contigs.RAST.CDS.2371) or ERR171266.contigs.RAST.CDS.2510 or ERR171266.contigs.RAST.CDS.2509

8. ATPSedoheptulose 7-phosphate 1-phosphotransferase, EC 2.7.1.11
   ATP + Sedoheptulose 7-phosphate → ADP + proton + Sedoheptulose 1,7-bisphosphate  (cytosol)
   Genes: ERR171266.contigs.RAST.CDS.2542 or ERR171266.contigs.RAST.CDS.2204

9. 2-Deoxy-D-Ribose 1-Phosphate 1, 5-Phosphomutase Ec:5.4.2.7
   2-Deoxy-D-ribose 1-phosphate ⇌ 2-deoxy-D-ribose 5-phosphate(2-)  (cytosol)
   Genes: ERR171266.contigs.RAST.CDS.1704

10. Phosphopentomutase, EC 5.4.2.-, 5.4.2.2, 5.4.2.7
   alpha-D-Ribose 1-phosphate ⇌ alpha-D-Ribose 5-phosphate  (cytosol)
   Genes: ERR171266.contigs.RAST.CDS.1704

11. Phosphoribosylpyrophosphate Synthetase, EC 2.7.6.1
   ATP + alpha-D-Ribose 5-phosphate ⇌ AMP + proton + 5-Phospho-alpha-D-ribose 1-diphosphate  (cytosol)
   Genes: ERR171266.contigs.RAST.CDS.396 or ERR171266.contigs.RAST.CDS.1734

12. Ribose-5-Phosphate Isomerase, EC 5.3.1.6
   alpha-D-Ribose 5-phosphate ⇌ D-ribulose 5-phosphate(2-)  (cytosol)
   Genes: ERR171266.contigs.RAST.CDS.1122 or ERR171266.contigs.RAST.CDS.956

13. Ribulose 5-Phosphate 3-Epimerase, EC 5.1.3.1
   D-ribulose 5-phosphate(2-) ⇌ D-xylulose 5-phosphate(2-)  (cytosol)
   Genes: ERR171266.contigs.RAST.CDS.3430

14. Ribokinase, EC 2.7.1.15
   ATP + D-ribose → ADP + proton + alpha-D-Ribose 5-phosphate  (cytosol)
   Genes: ERR171266.contigs.RAST.CDS.1588 or ERR171266.contigs.RAST.CDS.2407

15. D-Ribulokinase, EC 2.7.1.47
   ATP + D-ribulose → ADP + proton + D-ribulose 5-phosphate(2-)  (cytosol)
   Genes: ERR171266.contigs.RAST.CDS.2372

16. L-ribulokinase (L-ribulose), EC 2.7.1.16
   ATP + L-Ribulose → ADP + proton + L-Ribulose 5-phosphate  (cytosol)
   Genes: ERR171266.contigs.RAST.CDS.2372

17. Xylitol Dehydrogenase (D-Xyulose-Forming), EC 1.1.1.9
   Nicotinamide adenine dinucleotide + xylitol ⇌ proton + Nicotinamide adenine dinucleotide - reduced + D-xylulose  (cytosol)
   Genes: ERR171266.contigs.RAST.CDS.1206

18. Xylulokinase, EC 2.7.1.17
   ATP + D-xylulose → ADP + proton + D-xylulose 5-phosphate(2-)  (cytosol)
   Genes: ERR171266.contigs.RAST.CDS.812